# Lipoic acid metabolism - Sphingomonas sp. MS122
KEGG pathway spms00785
Organism: Sphingomonas sp. MS122 (Prokaryotes > Bacteria > Alphaproteobacteria > Sphingomonas)
Derived from the reference map by orthology, which does not show that the pathway is active here.
Only part of this genome's gene assignments is listed here.
Class: Metabolism > Metabolism of cofactors and vitamins

[Lipoic acid biosynthesis, plants and bacteria, octanoyl-ACP => dihydrolipoyl-E2/H (module M00881, complete in this genome)]
(1) Octanoyl-[acp] => [Lipoyl-carrier protein E2]-N6-octanoyl-L-lysine. Octanoyl-[acp] + Lipoyl-carrier protein E2 <=> [Lipoyl-carrier protein E2]-N6-octanoyl-L-lysine + Acyl-carrier protein (R12427, EC 2.3.1.181). Catalysed by lipoyl(octanoyl) transferase: lipB (ACO227_10120).
(2) [Lipoyl-carrier protein E2]-N6-octanoyl-L-lysine => Enzyme N6-(dihydrolipoyl)lysine. [Lipoyl-carrier protein E2]-N6-octanoyl-L-lysine + [Fe-S] cluster scaffold protein carrying a [4Fe-4S]2+ cluster + 2 S-Adenosyl-L-methionine + 2 Reduced [2Fe-2S] ferredoxin + 8 H+ <=> Enzyme N6-(dihydrolipoyl)lysine + [Fe-S] cluster scaffold protein + 2 Hydrogen sulfide + 4 Fe2+ + 2 L-Methionine + 2 5'-Deoxyadenosine + 2 Oxidized [2Fe-2S] ferredoxin (R12423, EC 2.8.1.8). Catalysed by lipoyl synthase: lipA (ACO227_15290).
(3) From the substrate of step 1: Octanoyl-[acp] => [Glycine cleavage system H]-N6-octanoyl-L-lysine. Octanoyl-[acp] + Glycine cleavage system H <=> [Glycine cleavage system H]-N6-octanoyl-L-lysine + Acyl-carrier protein (R12428, EC 2.3.1.181). Catalysed by lipoyl(octanoyl) transferase: lipB.
(4) [Glycine cleavage system H]-N6-octanoyl-L-lysine => Dihydrolipoylprotein. [Glycine cleavage system H]-N6-octanoyl-L-lysine + [Fe-S] cluster scaffold protein carrying a [4Fe-4S]2+ cluster + 2 S-Adenosyl-L-methionine + 2 Reduced [2Fe-2S] ferredoxin + 8 H+ <=> Dihydrolipoylprotein + [Fe-S] cluster scaffold protein + 2 Hydrogen sulfide + 4 Fe2+ + 2 L-Methionine + 2 5'-Deoxyadenosine + 2 Oxidized [2Fe-2S] ferredoxin (R12424, EC 2.8.1.8). Catalysed by lipoyl synthase: lipA.

[Glycine cleavage system (module M00621, partly present)]
(1) Glycine + Lipoylprotein => [Protein]-S8-aminomethyldihydrolipoyllysine + CO2. Reaction R03425.
(2) [Protein]-S8-aminomethyldihydrolipoyllysine + Tetrahydrofolate <=> Dihydrolipoylprotein + 5,10-Methylenetetrahydrofolate + Ammonia (R04125, EC 2.1.2.10). Catalysed by glycine cleavage system T protein (aminomethyltransferase): gcvT (ACO227_10335).
(3) Dihydrolipoylprotein <=> Lipoylprotein. Dihydrolipoylprotein + NAD+ <=> Lipoylprotein + NADH + H+ (R03815, EC 1.8.1.4). Catalysed by dihydrolipoyl dehydrogenase: lpdA (ACO227_01270), lpdA (ACO227_12415).
(4) From the substrate of step 2: Glycine + Tetrahydrofolate => Ammonia + 5,10-Methylenetetrahydrofolate. Glycine + Tetrahydrofolate + NAD+ <=> 5,10-Methylenetetrahydrofolate + Ammonia + CO2 + NADH + H+ (R01221, EC 1.4.1.27). Catalysed by dihydrolipoyl dehydrogenase: lpdA; glycine cleavage system T protein (aminomethyltransferase): gcvT; glycine cleavage system H protein: gcvH (ACO227_10340).

[Further reactions]
- Pyruvate + Thiamin diphosphate => 2-(alpha-Hydroxyethyl)thiamine diphosphate. Pyruvate + Thiamin diphosphate <=> 2-(alpha-Hydroxyethyl)thiamine diphosphate + CO2 (R00014, EC 1.2.4.1). Catalysed by pyruvate dehydrogenase E1 component subunit alpha: pdhA (ACO227_14655).
- 2-(alpha-Hydroxyethyl)thiamine diphosphate + Enzyme N6-(lipoyl)lysine <=> [Dihydrolipoyllysine-residue acetyltransferase] S-acetyldihydrolipoyllysine + Thiamin diphosphate (R03270, EC 1.2.4.1). Catalysed by pyruvate dehydrogenase E1 component subunit alpha: pdhA.
- [Dihydrolipoyllysine-residue acetyltransferase] S-acetyldihydrolipoyllysine => Acetyl-CoA + Enzyme N6-(dihydrolipoyl)lysine. Acetyl-CoA + Enzyme N6-(dihydrolipoyl)lysine <=> CoA + [Dihydrolipoyllysine-residue acetyltransferase] S-acetyldihydrolipoyllysine (R02569, EC 2.3.1.12). Catalysed by pyruvate dehydrogenase E2 component (dihydrolipoyllysine-residue acetyltransferase): ACO227_12390.
- Enzyme N6-(dihydrolipoyl)lysine <=> Enzyme N6-(lipoyl)lysine. Enzyme N6-(dihydrolipoyl)lysine + NAD+ <=> Enzyme N6-(lipoyl)lysine + NADH + H+ (R07618, EC 1.8.1.4). Catalysed by dihydrolipoyl dehydrogenase: lpdA.
- [Dihydrolipoyllysine-residue succinyltransferase] S-glutaryldihydrolipoyllysine => Enzyme N6-(dihydrolipoyl)lysine + Glutaryl-CoA. Glutaryl-CoA + Enzyme N6-(dihydrolipoyl)lysine <=> CoA + [Dihydrolipoyllysine-residue succinyltransferase] S-glutaryldihydrolipoyllysine (R02571, EC 2.3.1.61). Catalysed by 2-oxoglutarate dehydrogenase E2 component (dihydrolipoamide succinyltransferase): odhB (ACO227_01265).
- [Dihydrolipoyllysine-residue succinyltransferase] S-succinyldihydrolipoyllysine => Succinyl-CoA + Enzyme N6-(dihydrolipoyl)lysine. Succinyl-CoA + Enzyme N6-(dihydrolipoyl)lysine <=> CoA + [Dihydrolipoyllysine-residue succinyltransferase] S-succinyldihydrolipoyllysine (R02570, EC 2.3.1.61). Catalysed by 2-oxoglutarate dehydrogenase E2 component (dihydrolipoamide succinyltransferase): odhB.

[Modules complete in this genome]
- Lipoic acid biosynthesis, plants and bacteria, octanoyl-ACP => dihydrolipoyl-E2/H (M00881)
